Metabolic pathways - Streptomyces sp. VB1 (part 4 of 4)
KEGG pathway stvb01100
Organism: Streptomyces sp. VB1 (Prokaryotes > Bacteria > Actinomycetota > Streptomyces)
Genes are placed on KEGG's reference pathway by orthology. The organism may not use every step.
Only part of this genome's gene assignments is listed here.

[Further reactions]
- Tetrahydrofolate <=> 10-Formyltetrahydrofolate. L-Methionyl-tRNA + 10-Formyltetrahydrofolate <=> Tetrahydrofolate + N-Formylmethionyl-tRNA (R03940, EC 2.1.2.9). Catalysed by methionyl-tRNA formyltransferase: fmt (OH133_32915).
- Tetrahydrofolate <=> 5,10-Methenyltetrahydrofolate. 5'-Phosphoribosylglycinamide + 5,10-Methenyltetrahydrofolate + H2O <=> 5'-Phosphoribosyl-N-formylglycinamide + Tetrahydrofolate (R04326, EC 2.1.2.2). Catalysed by phosphoribosylglycinamide formyltransferase 1: purN.
- Adenylyl sulfate <=> P1,P4-Bis(5'-adenosyl)tetraphosphate. Adenylyl sulfate + ATP <=> Sulfate + P1,P4-Bis(5'-adenosyl)tetraphosphate (R01618, EC 2.7.7.53). Catalysed by ATP adenylyltransferase: OH133_32620.
- AMP <=> Adenosine. ATP + Adenosine <=> ADP + AMP (R00185, EC 2.7.1.20). Catalysed by adenosine kinase: OH133_28720.
- P1,P4-Bis(5'-adenosyl)tetraphosphate <=> ADP. ADP + ATP <=> Orthophosphate + P1,P4-Bis(5'-adenosyl)tetraphosphate (R00126, EC 2.7.7.53). Catalysed by ATP adenylyltransferase: OH133_32620.
- dATP <=> dADP. dATP + Pyruvate <=> dADP + Phosphoenolpyruvate (R01138, EC 2.7.1.40). Catalysed by pyruvate kinase: pyk.
- dAMP <=> Deoxyadenosine. dAMP + H2O <=> Deoxyadenosine + Orthophosphate (R02088, EC 3.1.3.5). Catalysed by 5'-nucleotidase: OH133_36000.
- Deoxyadenosine <=> Deoxyinosine. Deoxyadenosine + H2O <=> Deoxyinosine + Ammonia (R02556, EC 3.5.4.4). Catalysed by adenosine deaminase: OH133_15090.
- Cob(I)yrinate a,c diamide <=> Adenosyl cobyrinate a,c diamide. Cob(I)yrinate a,c diamide + ATP <=> Adenosyl cobyrinate a,c diamide + Triphosphate (R05220, EC 2.5.1.17). Catalysed by cob(I)alamin adenosyltransferase: cobO.
- IMP <=> Hypoxanthine. IMP + Diphosphate <=> Hypoxanthine + 5-Phospho-alpha-D-ribose 1-diphosphate (R01132, EC 2.4.2.8). Catalysed by hypoxanthine phosphoribosyltransferase: hpt.
- Dimethylallyl diphosphate <=> tRNA containing 6-isopentenyladenosine. Dimethylallyl diphosphate + tRNA adenine <=> Diphosphate + tRNA containing 6-isopentenyladenosine (R01122, EC 2.5.1.75). Catalysed by tRNA dimethylallyltransferase: miaA (OH133_09165).
- 3-Methyl-2-oxobutanoic acid <=> [Dihydrolipoyllysine-residue (2-methylpropanoyl)transferase] S-(2-methylpropanoyl)dihydrolipoyllysine. 3-Methyl-2-oxobutanoic acid + Enzyme N6-(lipoyl)lysine <=> [Dihydrolipoyllysine-residue (2-methylpropanoyl)transferase] S-(2-methylpropanoyl)dihydrolipoyllysine + CO2 (R01701, EC 1.2.4.4). Catalysed by 2-oxoisovalerate dehydrogenase E1 component subunit alpha: pdhA.
- 2-Oxobutanoate <=> 2-(alpha-Hydroxypropyl)thiamine diphosphate. 2-Oxobutanoate + Thiamin diphosphate <=> 2-(alpha-Hydroxypropyl)thiamine diphosphate + CO2 (R10996, EC 1.2.4.4). Catalysed by 2-oxoisovalerate dehydrogenase E1 component subunit alpha: pdhA.
- 2-(alpha-Hydroxypropyl)thiamine diphosphate <=> Enzyme N6-(S-propyldihydrolipoyl)lysine. 2-(alpha-Hydroxypropyl)thiamine diphosphate + Enzyme N6-(lipoyl)lysine <=> Enzyme N6-(S-propyldihydrolipoyl)lysine + Thiamin diphosphate (R10997, EC 1.2.4.4). Catalysed by 2-oxoisovalerate dehydrogenase E1 component subunit alpha: pdhA.
- (S)-3-Methyl-2-oxopentanoic acid <=> [Dihydrolipoyllysine-residue (2-methylpropanoyl)transferase] S-(2-methylbutanoyl)dihydrolipoyllysine. (S)-3-Methyl-2-oxopentanoic acid + Enzyme N6-(lipoyl)lysine <=> [Dihydrolipoyllysine-residue (2-methylpropanoyl)transferase] S-(2-methylbutanoyl)dihydrolipoyllysine + CO2 (R04225, EC 1.2.4.4). Catalysed by 2-oxoisovalerate dehydrogenase E1 component subunit alpha: pdhA.
- (S)-2-Methylbutanoyl-CoA <=> [Dihydrolipoyllysine-residue (2-methylpropanoyl)transferase] S-(2-methylbutanoyl)dihydrolipoyllysine. (S)-2-Methylbutanoyl-CoA + Enzyme N6-(dihydrolipoyl)lysine <=> CoA + [Dihydrolipoyllysine-residue (2-methylpropanoyl)transferase] S-(2-methylbutanoyl)dihydrolipoyllysine (R03174, EC 2.3.1.168). Catalysed by 2-oxoisovalerate dehydrogenase E2 component (dihydrolipoyl transacylase): OH133_19665.
- alpha-D-Glucose <=> D-Fructose (R00878, EC 5.3.1.5). Catalysed by xylose isomerase: xylA (OH133_04240).
- D-Fructose <=> D-Fructose 6-phosphate. ATP + D-Fructose <=> ADP + D-Fructose 6-phosphate (R00760, EC 2.7.1.4). Catalysed by fructokinase: OH133_01420, OH133_36325.
- D-Fructose 1-phosphate <=> D-Fructose 1,6-bisphosphate. ATP + D-Fructose 1-phosphate <=> ADP + D-Fructose 1,6-bisphosphate (R13203, EC 2.7.1.56). Catalysed by 1-phosphofructokinase: pfkB (OH133_37400).
- D-Fructose <=> D-Fructose 1-phosphate. Protein N(pi)-phospho-L-histidine + D-Fructose <=> Protein histidine + D-Fructose 1-phosphate (R03232, EC 2.7.1.202). Catalysed by fructose PTS system EIIBC or EIIC component: OH133_37395.
- alpha-D-Glucose 6-phosphate <=> alpha-D-Glucose. Protein N(pi)-phospho-L-histidine + D-Glucose <=> Protein histidine + alpha-D-Glucose 6-phosphate (R02738, EC 2.7.1.199). Catalysed by sugar PTS system EIIA component: OH133_33240.
- CMP <=> Cytidine. CMP + H2O <=> Cytidine + Orthophosphate (R00511, EC 3.1.3.5). Catalysed by 5'-nucleotidase: OH133_36000.
- CDP <=> CMP. ATP + CMP <=> ADP + CDP (R00512, EC 2.7.4.25). Catalysed by CMP/dCMP kinase: cmk (OH133_30700).
- dCTP <=> dUTP. dCTP + H2O <=> dUTP + Ammonia (R02325, EC 3.5.4.13). Catalysed by dCTP deaminase: dcd (OH133_18135).
- dUDP <=> dUMP. ATP + dUMP <=> ADP + dUDP (R02098, EC 2.7.4.9). Catalysed by dTMP kinase: tmk.
- L-Serine <=> 5,10-Methylenetetrahydromethanopterin. L-Serine + 5,6,7,8-Tetrahydromethanopterin <=> 5,10-Methylenetetrahydromethanopterin + Glycine + H2O (R09099, EC 2.1.2.1). Catalysed by glycine hydroxymethyltransferase: OH133_11540.
- Chitin <=> N-Acetyl-D-glucosamine. Chitin + H2O <=> N-Acetyl-D-glucosamine + Chitin (R01206, EC 3.2.1.14). Catalysed by chitinase: OH133_13025.
- Chitin <=> Chitobiose. Chitin + H2O <=> Chitobiose + Chitin (R02334, EC 3.2.1.14). Catalysed by chitinase: OH133_13025.
- Chitobiose <=> N-Acetyl-D-glucosamine. Chitobiose + H2O <=> 2 N-Acetyl-D-glucosamine (R00022, EC 3.2.1.52). Catalysed by hexosaminidase: OH133_24035.
- Uroporphyrinogen I <=> Coproporphyrinogen I. Uroporphyrinogen I <=> Coproporphyrinogen I + 4 CO2 (R04972, EC 4.1.1.37). Catalysed by uroporphyrinogen decarboxylase: hemE.
- Hydroxyproline <=> L-1-Pyrroline-3-hydroxy-5-carboxylate. Hydroxyproline + NAD+ <=> L-1-Pyrroline-3-hydroxy-5-carboxylate + NADH + H+ (R03291, EC 1.5.1.2). Catalysed by pyrroline-5-carboxylate reductase: proC.
- Hydroxyproline <=> L-1-Pyrroline-3-hydroxy-5-carboxylate. Hydroxyproline + NADP+ <=> L-1-Pyrroline-3-hydroxy-5-carboxylate + NADPH + H+ (R03293, EC 1.5.1.2). Catalysed by pyrroline-5-carboxylate reductase: proC.
- L-Proline <=> D-Proline (R01255, EC 5.1.1.4). Catalysed by proline racemase: OH133_07215.
- alpha-D-Ribose 1-phosphate <=> D-Ribose 5-phosphate (R01057, EC 5.4.2.2). Catalysed by phosphoglucomutase: pgm.
- UMP <=> Uridine. UMP + H2O <=> Uridine + Orthophosphate (R00963, EC 3.1.3.5). Catalysed by 5'-nucleotidase: OH133_36000.
- UMP <=> Uracil. UMP + Diphosphate <=> Uracil + 5-Phospho-alpha-D-ribose 1-diphosphate (R00966, EC 2.4.2.9). Catalysed by uracil phosphoribosyltransferase: upp (OH133_18710); pyrimidine operon attenuation protein / uracil phosphoribosyltransferase: pyrR (OH133_32830).
- Thiamin diphosphate <=> Thiamin monophosphate. Thiamin diphosphate + H2O <=> Thiamin monophosphate + Orthophosphate (R00615, EC 3.6.1.-). Catalysed by ribosome biogenesis GTPase / thiamine phosphate phosphatase: rsgA.
- Menaquinone <=> Menaquinol. Menaquinone + H+ + NADH <=> Menaquinol + NAD+ (R02964, EC 1.6.5.2). Catalysed by NAD(P)H dehydrogenase (quinone): wrbA (OH133_21425).
- Links Ubiquinol and Ubiquinone. 2 Ubiquinol + Oxygen + 4 H+ <=> 2 Ubiquinone + 2 H2O + 4 H+ (R11325, EC 7.1.1.7). Catalysed by cytochrome bd ubiquinol oxidase subunit I: OH133_19140; cytochrome bd ubiquinol oxidase subunit II: cydB (OH133_19135).
- L-Homocysteine <=> L-Methionine. S-Methyl-L-methionine + L-Homocysteine <=> 2 L-Methionine (R11063, EC 2.1.1.10). Catalysed by homocysteine S-methyltransferase: mmuM (OH133_07030).
- UDP-N-acetylmuramoyl-L-alanyl-D-glutamyl-6-carboxy-L-lysyl-D-alanyl-D-alanine <=> Undecaprenyl-diphospho-N-acetylmuramoyl-L-alanyl-D-glutamyl-meso-2,6-diaminopimeloyl-D-alanyl-D-alanine. UDP-N-acetylmuramoyl-L-alanyl-D-glutamyl-6-carboxy-L-lysyl-D-alanyl-D-alanine + di-trans,poly-cis-Undecaprenyl phosphate <=> UMP + Undecaprenyl-diphospho-N-acetylmuramoyl-L-alanyl-D-glutamyl-meso-2,6-diaminopimeloyl-D-alanyl-D-alanine (R05630, EC 2.7.8.13). Catalysed by phospho-N-acetylmuramoyl-pentapeptide-transferase: mraY (OH133_29060).
- Undecaprenyl-diphospho-N-acetylmuramoyl-L-alanyl-D-glutamyl-meso-2,6-diaminopimeloyl-D-alanyl-D-alanine <=> Undecaprenyl-diphospho-N-acetylmuramoyl-(N-acetylglucosamine)-L-alanyl-D-glutamyl-meso-2,6-diaminopimeloyl-D-alanyl-D-alanine. Undecaprenyl-diphospho-N-acetylmuramoyl-L-alanyl-D-glutamyl-meso-2,6-diaminopimeloyl-D-alanyl-D-alanine + UDP-N-acetyl-alpha-D-glucosamine <=> Undecaprenyl-diphospho-N-acetylmuramoyl-(N-acetylglucosamine)-L-alanyl-D-glutamyl-meso-2,6-diaminopimeloyl-D-alanyl-D-alanine + UDP (R05032, EC 2.4.1.227). Catalysed by UDP-N-acetylglucosamine--N-acetylmuramyl-(pentapeptide) pyrophosphoryl-undecaprenol N-acetylglucosamine transferase: murG (OH133_29075).
- Sucrose <=> D-Glucose + D-Fructose. Sucrose + H2O <=> D-Fructose + D-Glucose (R00801, EC 3.2.1.20). Catalysed by alpha-glucosidase: OH133_33220.
- alpha,alpha'-Trehalose 6-phosphate <=> alpha,alpha-Trehalose. alpha,alpha'-Trehalose 6-phosphate + H2O <=> alpha,alpha-Trehalose + Orthophosphate (R02778, EC 3.1.3.12). Catalysed by trehalose 6-phosphate phosphatase: otsB (OH133_17155).
- Cellobiose <=> D-Glucose. Cellobiose + H2O <=> 2 D-Glucose (R00306, EC 3.2.1.21). Catalysed by beta-glucosidase: OH133_06230, OH133_12840.
- Cellulose <=> Cellodextrin. Cellulose + H2O <=> Cellulose + Cellodextrin (R11307, EC 3.2.1.4). Catalysed by endoglucanase: OH133_24655.
- Cellodextrin <=> Cellobiose. Cellodextrin + (n-2) H2O <=> (n-2) D-Glucose + Cellobiose (R02887, EC 3.2.1.21). Catalysed by beta-glucosidase: OH133_06230, OH133_12840.
- Cellodextrin <=> Cellobiose (R11308, EC 3.2.1.4). Catalysed by endoglucanase: OH133_24655.
- beta-D-Glucoside <=> D-Glucose. beta-D-Glucoside + H2O <=> D-Glucose + ROH (R03527, EC 3.2.1.21). Catalysed by beta-glucosidase: OH133_06230, OH133_12840.
- D-Glucuronolactone <=> D-Glucarate. D-Glucuronolactone + NAD+ + 2 H2O <=> D-Glucarate + NADH + H+ (R02957, EC 1.2.1.3). Catalysed by aldehyde dehydrogenase (NAD+): OH133_13860.
- Indole-3-acetaldehyde <=> Indole-3-acetate. Indole-3-acetaldehyde + NAD+ + H2O <=> Indole-3-acetate + NADH + H+ (R02678, EC 1.2.1.3). Catalysed by aldehyde dehydrogenase (NAD+): OH133_13860.
- L-Formylkynurenine <=> Formylanthranilate. L-Formylkynurenine + H2O <=> Formylanthranilate + L-Alanine (R03936, EC 3.7.1.3). Catalysed by kynureninase: kynU.
- Anthranilate <=> L-Kynurenine. L-Kynurenine + H2O <=> Anthranilate + L-Alanine (R00987, EC 3.7.1.3). Catalysed by kynureninase: kynU.
- 3-Hydroxyanthranilate <=> Cinnavalininate. 2 3-Hydroxyanthranilate + 4 Oxygen <=> Cinnavalininate + 2 Superoxide + 2 Hydrogen peroxide + 2 H+ (R02670, EC 1.11.1.21, 1.11.1.6). Catalysed by catalase: OH133_35530; catalase-peroxidase: katG.
- Nicotinate D-ribonucleotide <=> Deamino-NAD+. Deamino-NAD+ + H2O <=> AMP + Nicotinate D-ribonucleotide (R03004, EC 3.6.1.22). Catalysed by NAD+ diphosphatase: nudC (OH133_12405).
- Nicotinate D-ribonucleotide <=> Nicotinate D-ribonucleoside. Nicotinate D-ribonucleotide + H2O <=> Nicotinate D-ribonucleoside + Orthophosphate (R03346, EC 3.1.3.5). Catalysed by 5'-nucleotidase: OH133_36000.
- dGDP <=> dGTP. dGTP + Pyruvate <=> dGDP + Phosphoenolpyruvate (R01858, EC 2.7.1.40). Catalysed by pyruvate kinase: pyk.
- dGDP <=> dGMP. ATP + dGMP <=> ADP + dGDP (R02090, EC 2.7.4.8). Catalysed by guanylate kinase: gmk.
- dCDP <=> dCMP. ATP + dCMP <=> ADP + dCDP (R01665, EC 2.7.4.25). Catalysed by CMP/dCMP kinase: cmk.
- Links Enzyme N6-(lipoyl)lysine + 4-Methyl-2-oxopentanoate and [Dihydrolipoyllysine-residue (2-methylpropanoyl)transferase] S-(3-methylbutanoyl)dihydrolipoyllysine. 4-Methyl-2-oxopentanoate + Enzyme N6-(lipoyl)lysine <=> [Dihydrolipoyllysine-residue (2-methylpropanoyl)transferase] S-(3-methylbutanoyl)dihydrolipoyllysine + CO2 (R01702, EC 1.2.4.4). Catalysed by 2-oxoisovalerate dehydrogenase E1 component subunit alpha: pdhA.
- L-Alanine <=> Pyruvate. L-Alanine + NAD+ + H2O <=> Pyruvate + Ammonia + NADH + H+ (R00396, EC 1.4.1.1). Catalysed by alanine dehydrogenase: ald (OH133_30625).
- L-Alanine <=> D-Alanine (R00401, EC 5.1.1.1). Catalysed by alanine racemase: alr (OH133_14660).
- L-Citrulline <=> L-Arginine. L-Arginine + H2O <=> L-Citrulline + Ammonia (R00552, EC 3.5.3.6). Catalysed by arginine deiminase: OH133_07015.
- Indole <=> L-Tryptophan. L-Serine + Indole <=> L-Tryptophan + H2O (R00674, EC 4.2.1.20). Catalysed by tryptophan synthase alpha chain: trpA.
- Thymidine <=> dTMP. dTMP + H2O <=> Thymidine + Orthophosphate (R01569, EC 3.1.3.5). Catalysed by 5'-nucleotidase: OH133_36000.
- 7,8-Diaminononanoate <=> 8-Amino-7-(carboxyamino)nonanoate. 7,8-Diaminononanoate + CO2 <=> 8-Amino-7-(carboxyamino)nonanoate (R12933, EC 6.3.3.3). Catalysed by dethiobiotin synthetase: bioD.
- 3-Hydroxypimeloyl-CoA <=> 3-Oxopimeloyl-CoA. 3-Hydroxypimeloyl-CoA + NAD+ <=> 3-Oxopimeloyl-CoA + NADH + H+ (R05305, EC 1.1.1.35). Catalysed by 3-hydroxyacyl-CoA dehydrogenase / enoyl-CoA hydratase / 3-hydroxybutyryl-CoA epimerase: OH133_03905.
- 3-Oxopimeloyl-CoA <=> Glutaryl-CoA. 3-Oxopimeloyl-CoA + CoA <=> Glutaryl-CoA + Acetyl-CoA (R05586, EC 2.3.1.16). Catalysed by acetyl-CoA acyltransferase: OH133_06555.
- Urea <=> HCO3-. Urea + 2 H2O <=> HCO3- + 2 Ammonia (R13420, EC 3.5.1.5). Catalysed by urease subunit beta: OH133_34210.
- Starch <=> Dextrin. Starch <=> Dextrin + Maltose (R02112, EC 3.2.1.1). Catalysed by maltose alpha-D-glucosyltransferase / alpha-amylase: treS (OH133_11195).
- Maltodextrin <=> Maltose. Maltodextrin + H2O <=> Maltose (R11262, EC 3.2.1.1). Catalysed by maltose alpha-D-glucosyltransferase / alpha-amylase: treS.
- Maltose <=> D-Glucose. Maltose + H2O <=> 2 D-Glucose (R00028, EC 3.2.1.20). Catalysed by alpha-glucosidase: OH133_33220.
- Maltose <=> alpha,alpha-Trehalose (R01557, EC 5.4.99.16). Catalysed by maltose alpha-D-glucosyltransferase / alpha-amylase: treS.
- Maltose <=> D-Glucose. Amylose + n D-Glucose <=> n Maltose (R05196, EC 2.4.1.25). Catalysed by 4-alpha-glucanotransferase: malQ.
- Naringenin <=> Naringenin 7-O-beta-D-glucoside. Naringenin 7-O-beta-D-glucoside + H2O <=> Naringenin + beta-D-Glucose (R13081, EC 3.2.1.21). Catalysed by beta-glucosidase: OH133_06230, OH133_12840.
- (S)-4-Hydroxymandelonitrile <=> Dhurrin. Dhurrin + H2O <=> (S)-4-Hydroxymandelonitrile + beta-D-Glucose (R10035, EC 3.2.1.21). Catalysed by beta-glucosidase: OH133_06230, OH133_12840.
- S-(Hydroxymethyl)glutathione <=> S-Formylglutathione. S-(Hydroxymethyl)glutathione + NAD+ <=> S-Formylglutathione + NADH + H+ (R06983, EC 1.1.1.284). Catalysed by S-(hydroxymethyl)glutathione dehydrogenase / alcohol dehydrogenase: OH133_30960.
- D-Tagatose 6-phosphate <=> D-Tagatose 1,6-bisphosphate. D-Tagatose 6-phosphate + ATP <=> D-Tagatose 1,6-bisphosphate + ADP (R03236, EC 2.7.1.11). Catalysed by ATP-dependent phosphofructokinase / diphosphate-dependent phosphofructokinase: OH133_34255.
- Glycerone <=> Glycerone phosphate. Phosphoenolpyruvate + Glycerone <=> Pyruvate + Glycerone phosphate (R01012, EC 2.7.1.121). Catalysed by phosphoenolpyruvate---glycerone phosphotransferase subunit DhaK: dhaK (OH133_36435); phosphoenolpyruvate---glycerone phosphotransferase subunit DhaL: dhaL (OH133_36430); phosphoenolpyruvate---glycerone phosphotransferase subunit DhaM: OH133_36425.
- 4-Aminobutyraldehyde <=> 4-Aminobutanoate. 4-Aminobutyraldehyde + NADP+ + H2O <=> 4-Aminobutanoate + NADPH + H+ (R01986, EC 1.2.1.3). Catalysed by aldehyde dehydrogenase (NAD+): OH133_13860.
- 4-Aminobutyraldehyde <=> 4-Aminobutanoate. 4-Aminobutyraldehyde + NAD+ + H2O <=> 4-Aminobutanoate + NADH + H+ (R02549, EC 1.2.1.3). Catalysed by aldehyde dehydrogenase (NAD+): OH133_13860.
- 3,4-Dihydroxymandelaldehyde <=> 3,4-Dihydroxyphenylethyleneglycol. 3,4-Dihydroxyphenylethyleneglycol + NAD+ <=> 3,4-Dihydroxymandelaldehyde + NADH + H+ (R04880, EC 1.1.1.1). Catalysed by S-(hydroxymethyl)glutathione dehydrogenase / alcohol dehydrogenase: OH133_30960.
- L-Glutamate 5-semialdehyde <=> L-Glutamate. L-Glutamate 5-semialdehyde + NAD+ + H2O <=> L-Glutamate + NADH + H+ (R00245, EC 1.2.1.88). Catalysed by 1-pyrroline-5-carboxylate dehydrogenase: pruA.
- sn-Glycerol 3-phosphate <=> Glycerol. ATP + Glycerol <=> ADP + sn-Glycerol 3-phosphate (R00847, EC 2.7.1.30). Catalysed by glycerol kinase: glpK (OH133_31205), glpK (OH133_35085).
- N-Acetyl-D-glucosamine 6-phosphate <=> D-Glucosamine 6-phosphate. N-Acetyl-D-glucosamine 6-phosphate + H2O <=> D-Glucosamine 6-phosphate + Acetate (R02059, EC 3.5.1.25). Catalysed by N-acetylglucosamine-6-phosphate deacetylase: nagA (OH133_21315).
- N-Acetyl-D-glucosamine 6-phosphate <=> N-Acetylmuramic acid 6-phosphate. (R)-Lactate + N-Acetyl-D-glucosamine 6-phosphate <=> N-Acetylmuramic acid 6-phosphate + H2O (R08555, EC 4.2.1.126). Catalysed by N-acetylmuramic acid 6-phosphate etherase: murQ (OH133_16900).
- Globotriaosylceramide <=> Globoside. H2O + Globoside <=> N-Acetyl-D-galactosamine + Globotriaosylceramide (R05963, EC 3.2.1.52). Catalysed by hexosaminidase: OH133_24035.
- GM3 <=> GM2. GM2 + H2O <=> GM3 + N-Acetyl-D-galactosamine (R06004, EC 3.2.1.52). Catalysed by hexosaminidase: OH133_24035.
- CDP-diacylglycerol <=> Phosphatidylglycerophosphate. CDP-diacylglycerol + sn-Glycerol 3-phosphate <=> CMP + Phosphatidylglycerophosphate (R01801, EC 2.7.8.5). Catalysed by CDP-diacylglycerol---glycerol-3-phosphate 3-phosphatidyltransferase: pgsA (OH133_09325).
- D-Glucose 6-phosphate <=> D-Fructose 6-phosphate (R00771, EC 5.3.1.9). Catalysed by glucose-6-phosphate isomerase: pgi.
- D-Ornithine <=> D-Arginine. D-Arginine + H2O <=> D-Ornithine + Urea (R02458, EC 3.5.3.10). Catalysed by guanidinobutyrase / D-arginase: speB (OH133_25130).
- Lactosylceramide sulfate <=> Gangliotriaosylceramide-II3 sulfate. Gangliotriaosylceramide-II3 sulfate + H2O <=> Lactosylceramide sulfate + N-Acetyl-D-galactosamine (R12963, EC 3.2.1.52). Catalysed by hexosaminidase: OH133_24035.
- Glutathione <=> Cys-Gly. Glutathione + H2O <=> Cys-Gly + L-Glutamate (R00494, EC 3.4.19.13). Catalysed by gamma-glutamyltranspeptidase / glutathione hydrolase: ggt (OH133_05275).
- Cys-Gly <=> Glycine + L-Cysteine. Cys-Gly + H2O <=> L-Cysteine + Glycine (R00899, EC 3.4.11.2). Catalysed by aminopeptidase N: pepN (OH133_25730), pepN (OH133_25760), pepN (OH133_29535).
- Glutathione <=> (5-L-Glutamyl)-L-amino acid. Glutathione + L-Amino acid <=> Cys-Gly + (5-L-Glutamyl)-L-amino acid (R01262, EC 2.3.2.2). Catalysed by gamma-glutamyltranspeptidase / glutathione hydrolase: ggt.
- R-S-Glutathione <=> R-S-Cysteinylglycine. R-S-Glutathione + H2O <=> R-S-Cysteinylglycine + L-Glutamate (R03916, EC 2.3.2.2). Catalysed by gamma-glutamyltranspeptidase / glutathione hydrolase: ggt.
- R-S-Cysteinylglycine <=> S-Substituted L-cysteine. R-S-Cysteinylglycine + H2O <=> S-Substituted L-cysteine + Glycine (R04951, EC 3.4.11.2). Catalysed by aminopeptidase N: pepN.
- 4-Hydroxy-2-oxoglutarate <=> Glyoxylate. 4-Hydroxy-2-oxoglutarate <=> Pyruvate + Glyoxylate (R00470, EC 4.1.3.42). Catalysed by 2-dehydro-3-deoxyphosphogluconate aldolase / (4S)-4-hydroxy-2-oxoglutarate aldolase: eda.
- ITP <=> IMP. ITP + H2O <=> IMP + Diphosphate (R00720, EC 3.6.1.66). Catalysed by XTP/dITP diphosphohydrolase: rdgB.
- ITP <=> IDP. ATP + IDP <=> ADP + ITP (R00722, EC 2.7.4.6). Catalysed by nucleoside-diphosphate kinase: ndk.
- Ethanol <=> Acetaldehyde. Ethanol + NAD+ <=> Acetaldehyde + NADH + H+ (R00754, EC 1.1.1.1). Catalysed by S-(hydroxymethyl)glutathione dehydrogenase / alcohol dehydrogenase: OH133_30960.
- D-Ribose <=> D-Ribose 5-phosphate. ATP + D-Ribose <=> ADP + D-Ribose 5-phosphate (R01051, EC 2.7.1.15). Catalysed by ribokinase: rbsK (OH133_29355).
- D-Xylose <=> D-Xylulose (R01432, EC 5.3.1.5). Catalysed by xylose isomerase: xylA.
- Cob(I)alamin <=> Cobamide coenzyme. ATP + Cob(I)alamin <=> Triphosphate + Cobamide coenzyme (R01492, EC 2.5.1.17). Catalysed by cob(I)alamin adenosyltransferase: cobO.
- Deoxycytidine <=> dCMP. dCMP + H2O <=> Deoxycytidine + Orthophosphate (R01664, EC 3.1.3.5). Catalysed by 5'-nucleotidase: OH133_36000.
- Imidazole-4-acetaldehyde <=> Imidazole-4-acetate. Imidazole-4-acetaldehyde + NAD+ + H2O <=> Imidazole-4-acetate + NADH + H+ (R04065, EC 1.2.1.3). Catalysed by aldehyde dehydrogenase (NAD+): OH133_13860.
- Nicotinamide-beta-riboside <=> Nicotinamide D-ribonucleotide. Nicotinamide D-ribonucleotide + H2O <=> Nicotinamide-beta-riboside + Orthophosphate (R02323, EC 3.1.3.5). Catalysed by 5'-nucleotidase: OH133_36000.
- Nicotinamide D-ribonucleotide <=> NAD+. NAD+ + H2O <=> AMP + Nicotinamide D-ribonucleotide (R00103, EC 3.6.1.22). Catalysed by NAD+ diphosphatase: nudC.
- Nicotinamide D-ribonucleotide <=> NAD+. ATP + Nicotinamide D-ribonucleotide <=> Diphosphate + NAD+ (R00137, EC 2.7.7.18). Catalysed by nicotinate-nucleotide adenylyltransferase: nadD.
- Deoxyuridine <=> dUMP. dUMP + H2O <=> Deoxyuridine + Orthophosphate (R02102, EC 3.1.3.5). Catalysed by 5'-nucleotidase: OH133_36000.
- beta-D-Fructose 6-phosphate <=> alpha-D-Glucose 6-phosphate. alpha-D-Glucose 6-phosphate <=> beta-D-Fructose 6-phosphate (R02740, EC 5.3.1.9). Catalysed by glucose-6-phosphate isomerase: pgi.
- 2-Deoxy-D-ribose 5-phosphate <=> D-Glyceraldehyde 3-phosphate. 2-Deoxy-D-ribose 5-phosphate <=> D-Glyceraldehyde 3-phosphate + Acetaldehyde (R01066, EC 4.1.2.4). Catalysed by deoxyribose-phosphate aldolase: deoC (OH133_13855).
- 2-Deoxy-D-ribose 5-phosphate <=> Deoxyribose. 2-Deoxy-D-ribose 5-phosphate + ADP <=> Deoxyribose + ATP (R02750, EC 2.7.1.15). Catalysed by ribokinase: rbsK.
- 3-Oxoacyl-[acyl-carrier protein] <=> (3R)-3-Hydroxyacyl-[acyl-carrier protein]. (3R)-3-Hydroxyacyl-[acyl-carrier protein] + NADP+ <=> 3-Oxoacyl-[acyl-carrier protein] + NADPH + H+ (R02767, EC 1.1.1.100). Catalysed by 3-oxoacyl-[acyl-carrier protein] reductase: fabG, OH133_05440.
- UDP-N-acetylmuramoyl-L-alanine <=> UDP-N-acetylmuramoyl-L-alanyl-D-glutamate. ATP + UDP-N-acetylmuramoyl-L-alanine + D-Glutamate <=> ADP + Orthophosphate + UDP-N-acetylmuramoyl-L-alanyl-D-glutamate (R02783, EC 6.3.2.9). Catalysed by UDP-N-acetylmuramoylalanine--D-glutamate ligase: murD (OH133_29065).
- UDPMurNAc(oyl-L-Ala-D-gamma-Glu-L-Lys-D-Ala-D-Ala) <=> MurAc(oyl-L-Ala-D-gamma-Glu-L-Lys-D-Ala-D-Ala)-diphospho-undecaprenol. UDPMurNAc(oyl-L-Ala-D-gamma-Glu-L-Lys-D-Ala-D-Ala) + di-trans,poly-cis-Undecaprenyl phosphate <=> UMP + MurAc(oyl-L-Ala-D-gamma-Glu-L-Lys-D-Ala-D-Ala)-diphospho-undecaprenol (R05629, EC 2.7.8.13). Catalysed by phospho-N-acetylmuramoyl-pentapeptide-transferase: mraY.
- MurAc(oyl-L-Ala-D-gamma-Glu-L-Lys-D-Ala-D-Ala)-diphospho-undecaprenol <=> Undecaprenyl-diphospho-N-acetylmuramoyl-(N-acetylglucosamine)-L-alanyl-gamma-D-glutamyl-L-lysyl-D-alanyl-D-alanine. MurAc(oyl-L-Ala-D-gamma-Glu-L-Lys-D-Ala-D-Ala)-diphospho-undecaprenol + UDP-N-acetyl-alpha-D-glucosamine <=> Undecaprenyl-diphospho-N-acetylmuramoyl-(N-acetylglucosamine)-L-alanyl-gamma-D-glutamyl-L-lysyl-D-alanyl-D-alanine + UDP (R05662, EC 2.4.1.227). Catalysed by UDP-N-acetylglucosamine--N-acetylmuramyl-(pentapeptide) pyrophosphoryl-undecaprenol N-acetylglucosamine transferase: murG.
- XTP <=> Xanthosine 5'-phosphate. XTP + H2O <=> Xanthosine 5'-phosphate + Diphosphate (R02720, EC 3.6.1.66). Catalysed by XTP/dITP diphosphohydrolase: rdgB.
- Pantetheine <=> Pantetheine 4'-phosphate. ATP + Pantetheine <=> ADP + Pantetheine 4'-phosphate (R02971, EC 2.7.1.33). Catalysed by type I pantothenate kinase: coaA.
- UDP-N-acetylmuramoyl-L-alanine <=> UDP-N-acetylmuramate. ATP + UDP-N-acetylmuramate + L-Alanine <=> ADP + Orthophosphate + UDP-N-acetylmuramoyl-L-alanine (R03193, EC 6.3.2.8). Catalysed by UDP-N-acetylmuramate--alanine ligase: murC (OH133_06420).
- 4-Trimethylammoniobutanal <=> 4-Trimethylammoniobutanoate. 4-Trimethylammoniobutanal + NAD+ + H2O <=> 4-Trimethylammoniobutanoate + NADH + H+ (R03283, EC 1.2.1.3). Catalysed by aldehyde dehydrogenase (NAD+): OH133_13860.
- 2',3'-Cyclic AMP <=> 3'-AMP. 2',3'-Cyclic AMP + H2O <=> 3'-AMP (R03537, EC 3.1.4.16). Catalysed by 2',3'-cyclic-nucleotide 2'-phosphodiesterase / 3'-nucleotidase: OH133_29560.
- 3'-AMP <=> Adenosine. 3'-AMP + H2O <=> Adenosine + Orthophosphate (R01562, EC 3.1.3.6). Catalysed by 2',3'-cyclic-nucleotide 2'-phosphodiesterase / 3'-nucleotidase: OH133_29560.
- 2',3'-Cyclic UMP <=> 3'-UMP. 2',3'-Cyclic UMP + H2O <=> 3'-UMP (R03538, EC 3.1.4.16). Catalysed by 2',3'-cyclic-nucleotide 2'-phosphodiesterase / 3'-nucleotidase: OH133_29560.
- 3'-UMP <=> Uridine. 3'-UMP + H2O <=> Uridine + Orthophosphate (R01877, EC 3.1.3.6). Catalysed by 2',3'-cyclic-nucleotide 2'-phosphodiesterase / 3'-nucleotidase: OH133_29560.
- Carbamate <=> Carbamoyl phosphate. ATP + Carbamate <=> ADP + Carbamoyl phosphate (R01395, EC 6.3.5.5). Catalysed by carbamoyl-phosphate synthase large subunit: carB; carbamoyl-phosphate synthase small subunit: carA.
- L-Selenocysteine <=> L-Alanine + Hydrogen selenide. L-Selenocysteine + Reduced acceptor <=> Hydrogen selenide + L-Alanine + Acceptor (R03599, EC 4.4.1.16). Catalysed by cysteine desulfurase / selenocysteine lyase: OH133_29985.
- Phylloquinone <=> Phylloquinol. Phylloquinone + NADH + H+ <=> Phylloquinol + NAD+ (R03816, EC 1.6.5.2). Catalysed by NAD(P)H dehydrogenase (quinone): wrbA.
- Glutaminyl-tRNA <=> L-Glutamyl-tRNA(Gln). Glutaminyl-tRNA + L-Glutamate + Orthophosphate + ADP <=> L-Glutamyl-tRNA(Gln) + L-Glutamine + ATP + H2O (R03905, EC 6.3.5.7). Catalysed by aspartyl-tRNA(Asn)/glutamyl-tRNA(Gln) amidotransferase subunit A: gatA (OH133_10575); aspartyl-tRNA(Asn)/glutamyl-tRNA(Gln) amidotransferase subunit B: gatB (OH133_10565); aspartyl-tRNA(Asn)/glutamyl-tRNA(Gln) amidotransferase subunit C: gatC (OH133_10580).
- 2',3'-Cyclic CMP <=> 3'-CMP. 2',3'-Cyclic CMP + H2O <=> 3'-CMP (R03929, EC 3.1.4.16). Catalysed by 2',3'-cyclic-nucleotide 2'-phosphodiesterase / 3'-nucleotidase: OH133_29560.
- 3'-CMP <=> Cytidine. 3'-CMP + H2O <=> Cytidine + Orthophosphate (R02370, EC 3.1.3.6). Catalysed by 2',3'-cyclic-nucleotide 2'-phosphodiesterase / 3'-nucleotidase: OH133_29560.
- 3-Hydroxyisovaleryl-CoA <=> 3-Methylcrotonyl-CoA. 3-Hydroxyisovaleryl-CoA <=> 3-Methylcrotonyl-CoA + H2O (R04137, EC 4.2.1.17). Catalysed by 3-hydroxyacyl-CoA dehydrogenase / enoyl-CoA hydratase / 3-hydroxybutyryl-CoA epimerase: OH133_03905.
- Globoside <=> alpha-D-Galactosyl-(1->4)-beta-D-galactosyl-(1->4)-beta-D-glucosyl-(1<->1)-ceramide. alpha-D-Galactosyl-(1->4)-beta-D-galactosyl-(1->4)-beta-D-glucosyl-(1<->1)-ceramide + N-Acetyl-D-galactosamine <=> Globoside + H2O (R04184, EC 3.2.1.52). Catalysed by hexosaminidase: OH133_24035.
- (2S,3S)-3-Hydroxy-2-methylbutanoyl-CoA <=> 2-Methylacetoacetyl-CoA. (2S,3S)-3-Hydroxy-2-methylbutanoyl-CoA + NAD+ <=> 2-Methylacetoacetyl-CoA + NADH + H+ (R04203, EC 1.1.1.35). Catalysed by 3-hydroxyacyl-CoA dehydrogenase / enoyl-CoA hydratase / 3-hydroxybutyryl-CoA epimerase: OH133_03905.
- (2S,3S)-3-Hydroxy-2-methylbutanoyl-CoA <=> 2-Methylbut-2-enoyl-CoA. (2S,3S)-3-Hydroxy-2-methylbutanoyl-CoA <=> 2-Methylbut-2-enoyl-CoA + H2O (R04204, EC 4.2.1.17). Catalysed by 3-hydroxyacyl-CoA dehydrogenase / enoyl-CoA hydratase / 3-hydroxybutyryl-CoA epimerase: OH133_03905.
- 4-Hydroxyphenylethanol <=> 4-Hydroxyphenylacetaldehyde. 4-Hydroxyphenylethanol + NAD+ <=> 4-Hydroxyphenylacetaldehyde + NADH + H+ (R04304, EC 1.1.1.90). Catalysed by aryl-alcohol dehydrogenase: OH133_34995.
- N-Acetyl-D-galactosaminyl-(N-acetylneuraminyl)-D-galactosyl-D-glucosylceramide <=> GM3. N-Acetyl-D-galactosaminyl-(N-acetylneuraminyl)-D-galactosyl-D-glucosylceramide + H2O <=> GM3 + N-Acetyl-D-galactosamine (R04586, EC 3.2.1.52). Catalysed by hexosaminidase: OH133_24035.
- Phenylpropanoate <=> cis-3-(Carboxy-ethyl)-3,5-cyclo-hexadiene-1,2-diol. Phenylpropanoate + Oxygen + NADH + H+ <=> cis-3-(Carboxy-ethyl)-3,5-cyclo-hexadiene-1,2-diol + NAD+ (R06782, EC 1.14.12.19). Catalysed by 3-phenylpropionate/trans-cinnamate dioxygenase ferredoxin component: OH133_29975.
- 5-Hydroxyindoleacetaldehyde <=> 5-Hydroxyindoleacetate. 5-Hydroxyindoleacetaldehyde + NAD+ + H2O <=> 5-Hydroxyindoleacetate + H+ + NADH (R04903, EC 1.2.1.3). Catalysed by aldehyde dehydrogenase (NAD+): OH133_13860.
- Selenohomocysteine <=> L-Selenomethionine. Selenohomocysteine + 5-Methyltetrahydropteroyltri-L-glutamate <=> L-Selenomethionine + Tetrahydropteroyltri-L-glutamate (R09365, EC 2.1.1.13). Catalysed by 5-methyltetrahydrofolate--homocysteine methyltransferase: metH.
- L-Selenomethionine <=> Selenomethionyl-tRNA(Met). ATP + L-Selenomethionine + tRNA(Met) <=> AMP + Diphosphate + Selenomethionyl-tRNA(Met) (R04773, EC 6.1.1.10). Catalysed by methionyl-tRNA synthetase: metG (OH133_19890).
- GA2 <=> Lactosylceramide. GA2 + H2O <=> Lactosylceramide + N-Acetyl-D-galactosamine (R03492, EC 3.2.1.52). Catalysed by hexosaminidase: OH133_24035.
- 2',3'-Cyclic GMP <=> Guanosine 3'-phosphate. 2',3'-Cyclic GMP + H2O <=> Guanosine 3'-phosphate (R05135, EC 3.1.4.16). Catalysed by 2',3'-cyclic-nucleotide 2'-phosphodiesterase / 3'-nucleotidase: OH133_29560.
- Guanosine 3'-phosphate <=> Guanosine. Guanosine 3'-phosphate + H2O <=> Guanosine + Orthophosphate (R02148, EC 3.1.3.6). Catalysed by 2',3'-cyclic-nucleotide 2'-phosphodiesterase / 3'-nucleotidase: OH133_29560.
- trans-3-Chloroacrylic acid <=> trans-3-Chloroallyl aldehyde. trans-3-Chloroallyl aldehyde + H2O <=> trans-3-Chloroacrylic acid + 2 H+ (R05237, EC 1.2.1.3). Catalysed by aldehyde dehydrogenase (NAD+): OH133_13860.
- trans-3-Chloroallyl aldehyde <=> trans-3-Chloro-2-propene-1-ol. trans-3-Chloro-2-propene-1-ol + NAD+ <=> trans-3-Chloroallyl aldehyde + NADH + H+ (R05233, EC 1.1.1.1). Catalysed by S-(hydroxymethyl)glutathione dehydrogenase / alcohol dehydrogenase: OH133_30960.
- cis-3-Chloroacrylic acid <=> cis-3-Chloroallyl aldehyde. cis-3-Chloroallyl aldehyde + H2O <=> cis-3-Chloroacrylic acid + 2 H+ (R05238, EC 1.2.1.3). Catalysed by aldehyde dehydrogenase (NAD+): OH133_13860.
- cis-3-Chloroallyl aldehyde <=> cis-3-Chloro-2-propene-1-ol. cis-3-Chloro-2-propene-1-ol + NAD+ <=> cis-3-Chloroallyl aldehyde + NADH + H+ (R05234, EC 1.1.1.1). Catalysed by S-(hydroxymethyl)glutathione dehydrogenase / alcohol dehydrogenase: OH133_30960.
- Chloroacetic acid <=> Chloroacetaldehyde. Chloroacetaldehyde + NAD+ + H2O <=> Chloroacetic acid + NADH + H+ (R05286, EC 1.2.1.3). Catalysed by aldehyde dehydrogenase (NAD+): OH133_13860.
- Chloroacetic acid <=> Glycolate. Chloroacetic acid + H2O <=> Glycolate + Hydrochloric acid (R05287, EC 3.8.1.2). Catalysed by 2-haloacid dehalogenase: OH133_13365.
- 7,9,12-Decaketide intermediate 6 <=> 12-Deoxyaklanonic acid (R09326). Catalysed by cyclase: OH133_10810.
- Linamarin <=> Acetone cyanohydrin. Linamarin + H2O <=> Acetone cyanohydrin + beta-D-Glucose (R10040, EC 3.2.1.21). Catalysed by beta-glucosidase: OH133_06230, OH133_12840.
- (S)-2-Aminobutanoate <=> 2-Oxobutanoate. (S)-2-Aminobutanoate + 2-Oxoglutarate <=> 2-Oxobutanoate + L-Glutamate (R10991, EC 2.6.1.42). Catalysed by branched-chain amino acid aminotransferase: OH133_32540.
- (S)-2-Aminobutanoate <=> gamma-L-Glutamyl-L-2-aminobutyrate. ATP + L-Glutamate + (S)-2-Aminobutanoate <=> ADP + Orthophosphate + gamma-L-Glutamyl-L-2-aminobutyrate (R10993, EC 6.3.2.2). Catalysed by glutamate---cysteine ligase: egtA.
- Daidzin <=> Daidzein. Daidzin + H2O <=> Daidzein + beta-D-Glucose (R13051, EC 3.2.1.21). Catalysed by beta-glucosidase: OH133_06230, OH133_12840.
- Acyl-[acyl-carrier protein] + Malonyl-[acyl-carrier protein] <=> 3-Oxoacyl-[acyl-carrier protein] + CO2 + Acyl-carrier protein (R02768, EC 2.3.1.179). Catalysed by 3-oxoacyl-[acyl-carrier-protein] synthase II: OH133_05425.

[Other genes on the map]
- atpB (OH133_11525): F-type H+-transporting ATPase subunit a [K02108]
- OH133_11515: F0F1 ATP synthase subunit B [K02109]
- atpE (OH133_11520): F-type H+-transporting ATPase subunit c [K02110]
- atpA (OH133_11505): F-type H+/Na+-transporting ATPase subunit alpha [K02111; EC 7.1.2.2, 7.2.2.1]
- atpD (OH133_11495): F-type H+/Na+-transporting ATPase subunit beta [K02112; EC 7.1.2.2, 7.2.2.1]
- ctaD (OH133_00980): cytochrome c oxidase subunit I [K02274; EC 7.1.1.9]
- ctaD (OH133_28735): cytochrome c oxidase subunit I [K02274; EC 7.1.1.9]
- coxB (OH133_28730): cytochrome c oxidase subunit II [K02275; EC 7.1.1.9]
- OH133_28765: Rieske (2Fe-2S) protein [K03890; EC 7.1.1.8]
- OH133_30095: penicillin-binding protein 2 [K05364]
- mrdA (OH133_26015): penicillin-binding protein 2 [K05515; EC 3.4.16.4]

[Modules complete in this genome]
- Valine/isoleucine biosynthesis, pyruvate => valine / 2-oxobutanoate => isoleucine (M00019)
- Riboflavin biosynthesis, plants and bacteria, GTP => riboflavin/FMN/FAD (M00125)
- Histidine biosynthesis, PRPP => histidine (M00026)
- Ornithine biosynthesis, glutamate => ornithine (M00028)
- De novo purine biosynthesis, PRPP + glutamine => IMP (M00048)
- Adenine ribonucleotide biosynthesis, IMP => ADP,ATP (M00049)
- Ectoine biosynthesis, aspartate => ectoine (M00033)
- NADH:quinone oxidoreductase, prokaryotes (M00144)
- Succinate dehydrogenase, prokaryotes (M00149)
- Citrate cycle, first carbon oxidation, oxaloacetate => 2-oxoglutarate (M00010)
- Citrate cycle, second carbon oxidation, 2-oxoglutarate => oxaloacetate (M00011)
- Glycolysis, core module involving three-carbon compounds (M00002)
- Gluconeogenesis, oxaloacetate => fructose-6P (M00003)
- Pentose phosphate pathway, oxidative phase, glucose-6P => ribulose-5P (M00006)
- Glycolysis (Embden-Meyerhof pathway), glucose => pyruvate (M00001)
- Pentose phosphate pathway, non-oxidative phase, fructose-6P => ribose-5P (M00007)
- Proline biosynthesis, glutamate => proline (M00015)
- Lysine biosynthesis, succinyl-DAP pathway, aspartate => lysine (M00016)
- Coenzyme A biosynthesis, pantothenate => CoA (M00120)
- Heme biosynthesis, plants and bacteria, glutamate => heme (M00121)
- Cobalamin biosynthesis, cobyrinate a,c-diamide => cobalamin (M00122)
- Biotin biosynthesis, pimeloyl-ACP/CoA => biotin (M00123)
- C5 isoprenoid biosynthesis, non-mevalonate pathway (M00096)
- Assimilatory sulfate reduction, sulfate => H2S (M00176)
- Purine degradation, xanthine => urea (M00546)
- Cytochrome bc1 complex respiratory unit (M00151)
- Cytochrome c oxidase, prokaryotes (M00155)
- UDP-Glc biosynthesis, Glc => UDP-Glc (M00549)
- Glycine cleavage system (M00621)
- Galactose degradation, Leloir pathway, galactose => alpha-D-glucose-1P (M00632)
- UDP-Gal biosynthesis, Gal => UDP-Gal (M00554)
- Isoleucine biosynthesis, threonine => 2-oxobutanoate => isoleucine (M00570)
- F-type ATPase, prokaryotes and chloroplasts (M00157)
- Phosphate acetyltransferase-acetate kinase pathway, acetyl-CoA => acetate (M00579)
- Leucine biosynthesis, 2-oxoisovalerate => 2-oxoisocaproate (M00432)
- Fatty acid biosynthesis, elongation (M00083)
- Pyruvate oxidation, pyruvate => acetyl-CoA (M00307)
- beta-Oxidation (M00087)
- Phosphatidylethanolamine (PE) biosynthesis, PA => PS => PE (M00093)
- Arginine biosynthesis, ornithine => arginine (M00844)
- Lipoic acid biosynthesis, plants and bacteria, octanoyl-ACP => dihydrolipoyl-E2/H (M00881)
- Pyrimidine deoxyribonucleotide biosynthesis, UDP => dTTP (M00938)
- Proline metabolism (M00972)
- UDP-GlcNAc biosynthesis, prokaryotes, Fru-6P => UDP-GlcNAc (M00909)
- Pyridoxal phosphate biosynthesis, R5P + glyceraldehyde-3P + glutamine => pyridoxal-P (M00916)
- UDP-MurNAc biosynthesis, Fru-6P => UDP-MurNAc (M00995)
- Ornithine-ammonia cycle (M00978)
- GDP-Man biosynthesis, Fru-6P => GDP-Man (M01000)
